# De Novo Triacylglycerol Biosynthesis TG(16:0/20:5(5Z,8Z,11Z,14Z,17Z)/20:4(5Z,8Z,11Z,14Z)) (SMP0018185, PW019060)

Organism: Homo sapiens
Category: Metabolite Pathway / Metabolic

## Description
A triglyceride (TG, triacylglycerol, TAG, or triacylglyceride) is an ester derived from glycerol and three fatty acids. Triglycerides are the main constituents of body fat in humans and other animals, as well as vegetable fat. They are also present in the blood to enable the bidirectional transference of adipose fat and blood glucose from the liver, and are a major component of human skin oils. (Wikipedia) De novo biosynthesis of triglycerides is also known as the phosphatidic acid pathway, and it is mainly associated with the liver and adipose tissue. All membrane-localized enzymes are coloured dark green in the image. First, dihydroxyacetone phosphate (or glycerone phosphate) from glycolysis is used by the cytosolic enzyme glycerol-3-phosphate dehydrogenase [NAD(+)] to synthesize sn-glycerol 3-phosphate. Second, the mitochondrial outer membrane enzyme glycerol-3-phosphate acyltransferase esterifies an acyl-group to the sn-1 position of sn-glycerol 3-phosphate to form 1-acyl-sn-glycerol 3-phosphate (lysophosphatidic acid or LPA). The next three steps are localized to the endoplasmic reticulum membrane. The enzyme 1-acyl-sn-glycerol-3-phosphate acyltransferase converts LPA into phosphatidic acid (1,2-diacyl-sn-glycerol 3-phosphate) by esterifying an acyl-group to the sn-2 position of the glycerol backbone. Next, magnesium-dependent phosphatidate phosphatase catalyzes the conversion of phosphatidic acid into diacylglycerol. Last, the enzyme diacylglycerol O-acyltransferase synthesizes triacylglycerol from diacylglycerol and a fatty acyl-CoA.

## Proteins
1-acyl-sn-glycerol-3-phosphate acyltransferase alpha (AGPAT1, Q99943); Diacylglycerol O-acyltransferase 1 (DGAT1, O75907); Glycerol-3-phosphate acyltransferase 1, mitochondrial (GPAM, Q9HCL2); Glycerol-3-phosphate dehydrogenase [NAD(+)], cytoplasmic (GPD1, P21695); Phosphatidate phosphatase LPIN1 (LPIN1, Q14693)

## Metabolites
Arachidonyl-CoA; Coenzyme A; DG(16:0/20:5(5Z,8Z,11Z,14Z,17Z)/0:0); Dihydroxyacetone phosphate; Eicosapentaenoyl-CoA; Glycerol 3-phosphate; Hydrogen Ion; LPA(16:0/0:0); NAD; NADH; PA(16:0/20:5(5Z,8Z,11Z,14Z,17Z)); Palmityl-CoA; Phosphate; TG(16:0/20:5(5Z,8Z,11Z,14Z,17Z)/20:4(5Z,8Z,11Z,14Z)); Water

## Reactions
1. NADH + Dihydroxyacetone phosphate + Hydrogen Ion => NAD + Glycerol 3-phosphate; catalysed by Glycerol-3-phosphate dehydrogenase [NAD(+)], cytoplasmic (GPD1)
2. Palmityl-CoA + Glycerol 3-phosphate => Coenzyme A + LPA(16:0/0:0); catalysed by Glycerol-3-phosphate acyltransferase 1, mitochondrial (GPAM)
3. Eicosapentaenoyl-CoA + LPA(16:0/0:0) => Coenzyme A + PA(16:0/20:5(5Z,8Z,11Z,14Z,17Z)); catalysed by 1-acyl-sn-glycerol-3-phosphate acyltransferase alpha (AGPAT1)
4. Water + PA(16:0/20:5(5Z,8Z,11Z,14Z,17Z)) => DG(16:0/20:5(5Z,8Z,11Z,14Z,17Z)/0:0) + Phosphate; catalysed by Phosphatidate phosphatase LPIN1 (LPIN1)
5. Arachidonyl-CoA + DG(16:0/20:5(5Z,8Z,11Z,14Z,17Z)/0:0) => Coenzyme A + TG(16:0/20:5(5Z,8Z,11Z,14Z,17Z)/20:4(5Z,8Z,11Z,14Z)); catalysed by Diacylglycerol O-acyltransferase 1 (DGAT1)

## Linked pathways
Glycolysis via Dihydroxyacetone phosphate

## References
PMID 18238778, PMID 21873652, PMID 16214399, PMID 8944226, PMID 24549054, PMID 7772607, PMID 14702039, PMID 17974005